One subsystem of 2130.41 (emmamglass/PATHGENN), a genome-scale metabolic model of Ureaplasma urealyticum: 7 reactions and 6 genes.
The model file names no subsystems; reactions are grouped by the subsystem or pathway that their identifiers have in BiGG, VMH, KEGG or MetaCyc, so a group may be only a fragment of its pathway.
The model names genes by KEGG entries, such as uue:UUR10_0006. These are probably homologs, not this organism's own genes.

- ribose-5-phosphate ⇌ D-Ribulose5-phosphate in the cytosol. 5-phosphoribose isomerase (EC 5.3.1.6), encoded by uue:UUR10_0006.
- D-Ribulose5-phosphate ⇌ D-Xylulose5-phosphate in the cytosol. Erythrose-4-Phosphate Epimerase (EC 5.1.3.1), encoded by uue:UUR10_0491.
- D-Xylulose5-phosphate + alpha-D-Ribose 5-phosphate ⇌ Sedoheptulose7-phosphate + Glyceraldehyde3-phosphate in the cytosol. Transketolase (EC 2.2.1.1), encoded by uue:UUR10_0690.
- D-Xylulose5-phosphate + D-Erythrose4-phosphate ⇌ Glyceraldehyde3-phosphate + 6-O-phosphonato-beta-D-fructofuranose in the cytosol. D-Fructose 6-phosphate:D-glyceraldehyde-3-phosphate glycolaldehyde transferase (EC 2.2.1.1), encoded by uue:UUR10_0690.
- deoxyribose-5-phosphate ⇌ Acetaldehyde + Glyceraldehyde3-phosphate in the cytosol. 2-Deoxy-D-Ribose-5-Phosphate Acetaldehyde-Lyase (D-Glyceraldehyde-3-Phosphate-Forming) (EC 4.1.2.4), encoded by uue:UUR10_0689.
- ATP + ribose-5-phosphate ⇌ AMP + H+ + PRPP in the cytosol. 5-phosphoribose pyrophosphorylase (EC 2.7.6.1), encoded by uue:UUR10_0183.
- Ribose 1-phosphate ⇌ alpha-D-Ribose 5-phosphate in the cytosol. Phosphoglucomutase (EC 5.4.2.2, 5.4.2.7), encoded by stur:STURON_00823.

Subsystem: Pentose phosphate pathway